AGORA2 Bacillus sp B jedd: Pyruvate metabolism
Organism: Bacillus sp B jedd
20 reactions and 30 genes.

reaction | equation | compartment | EC | gene rule | PMID
aldehyde dehydrogenase (aminoacetaldehyde, nad[c]) | Aminoacetaldehyde + Water + Nicotinamide adenine dinucleotide ⇌ Glycine + 2 proton + Nicotinamide adenine dinucleotide - reduced | cytosol | 1.2.1.3 | BN1002_RS16955 or BN1002_RS10285 or BN1002_RS05560 | -
acetaldehyde dehydrogenase (acetylating) | Acetaldehyde + Coenzyme A + Nicotinamide adenine dinucleotide ⇌ Acetyl-CoA + proton + Nicotinamide adenine dinucleotide - reduced | cytosol | 1.2.1.10 | BN1002_RS02680 or (BN1002_RS11005 or BN1002_RS02680) | -
Acetyl-CoA:carbon-dioxide ligase (ADP-forming) | Acetyl-CoA + Carboxybiotin-carboxyl-carrier protein → Holocarboxylase (biotin covalent bound to Lys residue of apoC) + Malonyl-CoA | cytosol | 6.4.1.2 | (BN1002_RS12630 or BN1002_RS14665) and (BN1002_RS12630 or BN1002_RS14670) | -
Pyruvate-flavodoxin oxidoreductase (EC 1.2.7.-) | Acetyl-CoA + Carbon dioxide + Reduced ferredoxin ⇌ Coenzyme A + Oxidized ferredoxin + proton + Pyruvate | cytosol | 1.2.7.1 | BN1002_RS06930 or BN1002_RS06925 or BN1002_RS06925 or BN1002_RS06930 | -
2-aceto-2-hydroxybutanoate synthase | 2-Oxobutanoate + proton + Pyruvate → (S)-2-Aceto-2-hydroxybutanoate + Carbon dioxide | cytosol | 2.2.1.6 | (BN1002_RS05320 or BN1002_RS03005) or BN1002_RS03000 | -
pyruvate dehydrogenase | Coenzyme A + Nicotinamide adenine dinucleotide + Pyruvate → Acetyl-CoA + Carbon dioxide + Nicotinamide adenine dinucleotide - reduced | cytosol | 1.2.1, 1.2.1.51, 1.2.4.1 | (BN1002_RS07245 or BN1002_RS10615) or BN1002_RS07230 or BN1002_RS07235 or BN1002_RS07240 | -
phosphotransacetylase | Acetyl-CoA + hydrogenphosphate ⇌ Acetyl phosphate + Coenzyme A | cytosol | 2.3.1.8 | BN1002_RS20025 | -
acetate kinase | Acetate + ATP ⇌ Acetyl phosphate + ADP | cytosol | 2.7.2.1 | BN1002_RS14755 | -
acylphosphatase (2) | Acetyl phosphate + Water → Acetate + proton + hydrogenphosphate | cytosol | 3.6.1.7 | BN1002_RS17190 or BN1002_RS11585 | -
pyruvate formate lyase | Coenzyme A + Pyruvate → Acetyl-CoA + Formate | cytosol | 2.3.1.54 | BN1002_RS11260 | -
alcohol dehydrogenase (glycerol) | D-Glyceraldehyde + proton + Nicotinamide adenine dinucleotide - reduced ⇌ Glycerol + Nicotinamide adenine dinucleotide | cytosol | 1.1.1.1 | BN1002_RS02680 or BN1002_RS11005 | -
Alcohol Dehydrogenase (D-Lactaldehyde) | (R)-lactaldehyde + Nicotinamide adenine dinucleotide → proton + methylglyoxal + Nicotinamide adenine dinucleotide - reduced | cytosol | - | BN1002_RS15940 or BN1002_RS15940 | -
alcohol dehydrogenase Propanal | proton + Nicotinamide adenine dinucleotide - reduced + Propanal ⇌ Nicotinamide adenine dinucleotide + 1-Propanol | cytosol | - | BN1002_RS02680 or BN1002_RS11005 | -
Lactaldehyde Dehydrogenase | Water + (S)-lactaldehyde + Nicotinamide adenine dinucleotide → 2 proton + L-lactate + Nicotinamide adenine dinucleotide - reduced | cytosol | 1.2.1.22 | BN1002_RS10995 | -
L-Lactate dehydrogenase (ubiquinone) | L-lactate + Ubiquinone-8 → Pyruvate + Ubiquinol-8 | cytosol | 1.1.2.3 | BN1002_RS13095 | -
L-Lactate dehydrogenase (menaquinone) | L-lactate + Menaquinone 8 → Menaquinol 8 + Pyruvate | cytosol | 1.1.2.3 | BN1002_RS13095 | -
Malic Enzyme (NADP) | L-malate + Nicotinamide adenine dinucleotide phosphate → Carbon dioxide + Nicotinamide adenine dinucleotide phosphate - reduced + Pyruvate | cytosol | 1.1.1.40 | BN1002_RS14680 | -
phosphoenolpyruvate carboxylase, reversible | proton + Oxaloacetate + hydrogenphosphate ⇌ Carbon dioxide + Water + Phosphoenolpyruvate | cytosol | 4.1.1.31 | BN1002_RS09065 | -
Dihydroxyacetone phosphotransferase | glycerone + Phosphoenolpyruvate → Dihydroxyacetone phosphate + Pyruvate | cytosol | 2.7.1.121 | BN1002_RS07080 | -
Methylglyoxal Synthase | Dihydroxyacetone phosphate → methylglyoxal + hydrogenphosphate | cytosol | 4.2.3.3 | BN1002_RS12000 | -

Genes: BN1002_RS16955, BN1002_RS10285, BN1002_RS05560, BN1002_RS02680, BN1002_RS11005, BN1002_RS12630, BN1002_RS14665, BN1002_RS14670, BN1002_RS05320, BN1002_RS03005, BN1002_RS03000, BN1002_RS14755, BN1002_RS17190, BN1002_RS11585, BN1002_RS15940, BN1002_RS07080, BN1002_RS10995, BN1002_RS13095, BN1002_RS14680, BN1002_RS12000, BN1002_RS07245, BN1002_RS10615, BN1002_RS07230, BN1002_RS07235, BN1002_RS07240, BN1002_RS11260, BN1002_RS06930, BN1002_RS06925, BN1002_RS09065, BN1002_RS20025